Pathway: Degradation of aromatic compounds - Rickettsia rickettsii Hino
KEGG pathway rrn01220
Organism: Rickettsia rickettsii Hino (Prokaryotes > Bacteria > Alphaproteobacteria > Rickettsia)
Derived from the reference map by orthology, which does not show that the pathway is active here.
Class: Pathway map

[Reactions]
Phenol => 4-Hydroxybenzoate. 4-Hydroxybenzoate <=> Phenol + CO2 (R01238, EC 4.1.1.61). Catalysed by flavin prenyltransferase: RPJ_04445.
